One subsystem of Generated by homology with MetaCyc database (JunGeng/Microbiota-D3), a genome-scale metabolic model of Bifidobacterium catenulatum DSM 16992 = JCM 1194 = LMG 11043: 17 reactions and 1 gene.

1. 3-oxo-arachidoyl-[acp] synthase, EC 2.3.1.41
   malonyl-CoA + H+ + Stearoyl-[acyl-carrier protein] => 3-oxo-arachidoyl-ACPs + CO2 + CoA  (system)
   Genes: WP_003836108.1

2. 3-oxo-arachidoyl-[acp] reductase, EC 1.1.1.100
   3-oxo-arachidoyl-ACPs + NADPH + H+ => NADP+ + (3R-hydroxyeicosanoylpantetheine)-L-serine(1-) residue  (system)
   Genes: WP_003836108.1

3. 3-hydroxyarchidoyl-[acp] dehydrase, EC 4.2.1.59
   (3R-hydroxyeicosanoylpantetheine)-L-serine(1-) residue => H2O + a (2E)-icos-2-enoyl-[acp]  (system)
   Genes: WP_003836108.1

4. trans-eicos-2-enoyl-[acyl-carrier protein] reductase, EC 1.3.1.9
   NADH + H+ + a (2E)-icos-2-enoyl-[acp] => Arachidoyl-ACPs + NAD+  (system)
   Genes: WP_003836108.1

5. 3-oxo-behenoyl-[acp] synthase, EC 2.3.1.41
   Arachidoyl-ACPs + malonyl-CoA + H+ => 3-oxo-behenoyl-ACPs + CO2 + CoA  (system)
   Genes: WP_003836108.1

6. 3-oxo-behenoyl-[acp] reductase, EC 1.1.1.100
   3-oxo-behenoyl-ACPs + NADPH + H+ => NADP+ + R-3-hydroxybehenoyl-ACPs  (system)
   Genes: WP_003836108.1

7. (R)-3-hydroxybehenoyl-[acp] dehydratase;3-hydroxybehenoyl-[acyl-carrier protein] dehydratase, EC 4.2.1.59
   R-3-hydroxybehenoyl-ACPs => H2O + a (2E)-docos-2-enoyl-[acp]  (system)
   Genes: WP_003836108.1

8. trans-docos-2-enoyl-[acyl-carrier protein] reductase, EC 1.3.1.9
   NADH + H+ + a (2E)-docos-2-enoyl-[acp] => Behenoyl-ACPs + NAD+  (system)
   Genes: WP_003836108.1

9. 3-oxo-lignoceroyl-[acp] synthase, EC 2.3.1.41
   Behenoyl-ACPs + malonyl-CoA + H+ => 3-oxo-lignoceroyl-ACPs + CO2 + CoA  (system)
   Genes: WP_003836108.1

10. 3-oxo-lignoceroyl-[acp] reductase, EC 1.1.1.100
   3-oxo-lignoceroyl-ACPs + NADPH + H+ => NADP+ + R-3-hydroxylignoceroyl-ACPs  (system)
   Genes: WP_003836108.1

11. 3-hydroxylignoceroyl-[acyl-carrier protein] dehydratase, EC 4.2.1.59
   R-3-hydroxylignoceroyl-ACPs => H2O + a trans-tetracos-2-enoyl-[acp]  (system)
   Genes: WP_003836108.1

12. trans-tetracos-2-enoyl-[acp] reductase, EC 1.3.1.9
   NADH + H+ + a trans-tetracos-2-enoyl-[acp] => Lignoceroyl-ACPs + NAD+  (system)
   Genes: WP_003836108.1

13. 3-oxo-cerotoyl-[acp] synthase, EC 2.3.1.41
   Lignoceroyl-ACPs + malonyl-CoA + H+ => 3-oxo-cerotoyl-ACPs + CO2 + CoA  (system)
   Genes: WP_003836108.1

14. 3-oxocerotoyl-[acp] reductase, EC 1.1.1.100
   3-oxo-cerotoyl-ACPs + NADPH + H+ => NADP+ + R-3-hydroxycerotoyl-ACPs  (system)
   Genes: WP_003836108.1

15. (R)-3-hydroxycerotyl-[acp] dehydratase, EC 4.2.1.59
   R-3-hydroxycerotoyl-ACPs => Trans-D2-hexacos-2-enoyl-ACPs + H2O  (system)
   Genes: WP_003836108.1

16. a trans-hexacos-2-enoyl-[acp] reductase, EC 1.3.1.9
   NADH + H+ + Trans-D2-hexacos-2-enoyl-ACPs => Cerotoyl-ACPs + NAD+  (system)
   Genes: WP_003836108.1

17. cerotoyl-[acp] Synthase
   CoA + Cerotoyl-ACPs => Acyl carrier protein + cerotoyl-CoA  (system)
   Genes: WP_003836108.1

Subsystem: mycolate biosynthesis